Fatty acid metabolism - Sphingomonas psychrotolerans
KEGG pathway sphc01212
Organism: Sphingomonas psychrotolerans (Prokaryotes > Bacteria > Alphaproteobacteria > Sphingomonas)
Derived from the reference map by orthology, which does not show that the pathway is active here.
Class: Pathway map

Fatty acid biosynthesis, elongation (module M00083, complete in this genome):
(1) Acetyl-[acyl-carrier protein] + Malonyl-[acyl-carrier protein] => Acetoacetyl-[acp]. Acetyl-[acyl-carrier protein] + Malonyl-[acyl-carrier protein] <=> Acetoacetyl-[acp] + CO2 + Acyl-carrier protein (R04355, EC 2.3.1.179). Catalysed by 3-oxoacyl-[acyl-carrier-protein] synthase II: fabF (CVN68_05595).
(2) Acetoacetyl-[acp] => (3R)-3-Hydroxybutanoyl-[acyl-carrier protein]. (3R)-3-Hydroxybutanoyl-[acyl-carrier protein] + NADP+ <=> Acetoacetyl-[acp] + NADPH + H+ (R04533, EC 1.1.1.100). Catalysed by 3-oxoacyl-[acyl-carrier protein] reductase: CVN68_02615, fabG (CVN68_05610), CVN68_18135, CVN68_18180, CVN68_20050, CVN68_22405.
(3) (3R)-3-Hydroxybutanoyl-[acyl-carrier protein] => But-2-enoyl-[acyl-carrier protein]. (3R)-3-Hydroxybutanoyl-[acyl-carrier protein] <=> But-2-enoyl-[acyl-carrier protein] + H2O (R04428, EC 4.2.1.59). Catalysed by 3-hydroxyacyl-[acyl-carrier-protein] dehydratase: fabZ (CVN68_05305).
(4) But-2-enoyl-[acyl-carrier protein] => Butyryl-[acp]. Butyryl-[acp] + NAD+ <=> But-2-enoyl-[acyl-carrier protein] + NADH + H+ (R04429, EC 1.3.1.9). Catalysed by enoyl-[acyl-carrier protein] reductase I: CVN68_11385; enoyl-[acyl-carrier protein] reductase II: CVN68_12920. Alternatively: Butyryl-[acp] + NADP+ <=> But-2-enoyl-[acyl-carrier protein] + NADPH + H+ (R04430, EC 1.3.1.10). Catalysed by enoyl-[acyl-carrier protein] reductase I: CVN68_11385.
(5) Butyryl-[acp] + Malonyl-[acyl-carrier protein] => 3-Oxohexanoyl-[acp]. Butyryl-[acp] + Malonyl-[acyl-carrier protein] <=> 3-Oxohexanoyl-[acp] + CO2 + Acyl-carrier protein (R04952, EC 2.3.1.179). Catalysed by 3-oxoacyl-[acyl-carrier-protein] synthase II: fabF.
(6) 3-Oxohexanoyl-[acp] => (3R)-3-Hydroxyhexanoyl-[acyl-carrier protein]. (3R)-3-Hydroxyhexanoyl-[acyl-carrier protein] + NADP+ <=> 3-Oxohexanoyl-[acp] + NADPH + H+ (R04953, EC 1.1.1.100). Catalysed by 3-oxoacyl-[acyl-carrier protein] reductase: CVN68_02615, fabG, CVN68_18135, CVN68_18180, CVN68_20050, CVN68_22405.
(7) (3R)-3-Hydroxyhexanoyl-[acyl-carrier protein] => trans-Hex-2-enoyl-[acp]. (3R)-3-Hydroxyhexanoyl-[acyl-carrier protein] <=> trans-Hex-2-enoyl-[acp] + H2O (R04954, EC 4.2.1.59). Catalysed by 3-hydroxyacyl-[acyl-carrier-protein] dehydratase: fabZ.
(8) trans-Hex-2-enoyl-[acp] => Hexanoyl-[acp]. Hexanoyl-[acp] + NAD+ <=> trans-Hex-2-enoyl-[acp] + NADH + H+ (R04955, EC 1.3.1.9). Catalysed by enoyl-[acyl-carrier protein] reductase I: CVN68_11385; enoyl-[acyl-carrier protein] reductase II: CVN68_12920. Alternatively: Hexanoyl-[acp] + NADP+ <=> trans-Hex-2-enoyl-[acp] + NADPH + H+ (R04956, EC 1.3.1.10). Catalysed by enoyl-[acyl-carrier protein] reductase I: CVN68_11385.
(9) Hexanoyl-[acp] + Malonyl-[acyl-carrier protein] => 3-Oxooctanoyl-[acp]. Hexanoyl-[acp] + Malonyl-[acyl-carrier protein] <=> 3-Oxooctanoyl-[acp] + CO2 + Acyl-carrier protein (R04957, EC 2.3.1.179). Catalysed by 3-oxoacyl-[acyl-carrier-protein] synthase II: fabF.
(10) 3-Oxooctanoyl-[acp] => (3R)-3-Hydroxyoctanoyl-[acyl-carrier protein]. (3R)-3-Hydroxyoctanoyl-[acyl-carrier protein] + NADP+ <=> 3-Oxooctanoyl-[acp] + NADPH + H+ (R04536, EC 1.1.1.100). Catalysed by 3-oxoacyl-[acyl-carrier protein] reductase: CVN68_02615, fabG, CVN68_18135, CVN68_18180, CVN68_20050, CVN68_22405.
(11) (3R)-3-Hydroxyoctanoyl-[acyl-carrier protein] => trans-Oct-2-enoyl-[acp]. (3R)-3-Hydroxyoctanoyl-[acyl-carrier protein] <=> trans-Oct-2-enoyl-[acp] + H2O (R04537, EC 4.2.1.59). Catalysed by 3-hydroxyacyl-[acyl-carrier-protein] dehydratase: fabZ.
(12) trans-Oct-2-enoyl-[acp] => Octanoyl-[acp]. Octanoyl-[acp] + NAD+ <=> trans-Oct-2-enoyl-[acp] + NADH + H+ (R04958, EC 1.3.1.9). Catalysed by enoyl-[acyl-carrier protein] reductase I: CVN68_11385; enoyl-[acyl-carrier protein] reductase II: CVN68_12920. Alternatively: Octanoyl-[acp] + NADP+ <=> trans-Oct-2-enoyl-[acp] + NADPH + H+ (R04959, EC 1.3.1.10). Catalysed by enoyl-[acyl-carrier protein] reductase I: CVN68_11385.
(13) Octanoyl-[acp] + Malonyl-[acyl-carrier protein] => 3-Oxodecanoyl-[acp]. Octanoyl-[acp] + Malonyl-[acyl-carrier protein] <=> 3-Oxodecanoyl-[acp] + CO2 + Acyl-carrier protein (R04960, EC 2.3.1.179). Catalysed by 3-oxoacyl-[acyl-carrier-protein] synthase II: fabF.
(14) 3-Oxodecanoyl-[acp] => (3R)-3-Hydroxydecanoyl-[acyl-carrier protein]. (3R)-3-Hydroxydecanoyl-[acyl-carrier protein] + NADP+ <=> 3-Oxodecanoyl-[acp] + NADPH (R04534, EC 1.1.1.100). Catalysed by 3-oxoacyl-[acyl-carrier protein] reductase: CVN68_02615, fabG, CVN68_18135, CVN68_18180, CVN68_20050, CVN68_22405.
(15) (3R)-3-Hydroxydecanoyl-[acyl-carrier protein] => trans-Dec-2-enoyl-[acp]. (3R)-3-Hydroxydecanoyl-[acyl-carrier protein] <=> trans-Dec-2-enoyl-[acp] + H2O (R04535, EC 4.2.1.59). Catalysed by 3-hydroxyacyl-[acyl-carrier-protein] dehydratase: fabZ.
(16) trans-Dec-2-enoyl-[acp] => Decanoyl-[acp]. Decanoyl-[acp] + NAD+ <=> trans-Dec-2-enoyl-[acp] + NADH + H+ (R04961, EC 1.3.1.9). Catalysed by enoyl-[acyl-carrier protein] reductase I: CVN68_11385; enoyl-[acyl-carrier protein] reductase II: CVN68_12920. Alternatively: Decanoyl-[acp] + NADP+ <=> trans-Dec-2-enoyl-[acp] + NADPH + H+ (R04962, EC 1.3.1.10). Catalysed by enoyl-[acyl-carrier protein] reductase I: CVN68_11385.
(17) Decanoyl-[acp] + Malonyl-[acyl-carrier protein] => 3-Oxododecanoyl-[acp]. Decanoyl-[acp] + Malonyl-[acyl-carrier protein] <=> 3-Oxododecanoyl-[acp] + CO2 + Acyl-carrier protein (R04963, EC 2.3.1.179). Catalysed by 3-oxoacyl-[acyl-carrier-protein] synthase II: fabF.
(18) 3-Oxododecanoyl-[acp] => (3R)-3-Hydroxydodecanoyl-[acyl-carrier protein]. (3R)-3-Hydroxydodecanoyl-[acyl-carrier protein] + NADP+ <=> 3-Oxododecanoyl-[acp] + NADPH + H+ (R04964, EC 1.1.1.100). Catalysed by 3-oxoacyl-[acyl-carrier protein] reductase: CVN68_02615, fabG, CVN68_18135, CVN68_18180, CVN68_20050, CVN68_22405.
(19) (3R)-3-Hydroxydodecanoyl-[acyl-carrier protein] => trans-Dodec-2-enoyl-[acp]. (3R)-3-Hydroxydodecanoyl-[acyl-carrier protein] <=> trans-Dodec-2-enoyl-[acp] + H2O (R04965, EC 4.2.1.59). Catalysed by 3-hydroxyacyl-[acyl-carrier-protein] dehydratase: fabZ.
(20) trans-Dodec-2-enoyl-[acp] => Dodecanoyl-[acyl-carrier protein]. Dodecanoyl-[acyl-carrier protein] + NAD+ <=> trans-Dodec-2-enoyl-[acp] + NADH + H+ (R04724, EC 1.3.1.9). Catalysed by enoyl-[acyl-carrier protein] reductase I: CVN68_11385; enoyl-[acyl-carrier protein] reductase II: CVN68_12920. Alternatively: Dodecanoyl-[acyl-carrier protein] + NADP+ <=> trans-Dodec-2-enoyl-[acp] + NADPH + H+ (R04725, EC 1.3.1.10). Catalysed by enoyl-[acyl-carrier protein] reductase I: CVN68_11385.
(21) Dodecanoyl-[acyl-carrier protein] + Malonyl-[acyl-carrier protein] => 3-Oxotetradecanoyl-[acp]. Dodecanoyl-[acyl-carrier protein] + Malonyl-[acyl-carrier protein] <=> 3-Oxotetradecanoyl-[acp] + CO2 + Acyl-carrier protein (R04726, EC 2.3.1.179). Catalysed by 3-oxoacyl-[acyl-carrier-protein] synthase II: fabF.
(22) 3-Oxotetradecanoyl-[acp] => (3R)-3-Hydroxytetradecanoyl-[acyl-carrier protein]. (3R)-3-Hydroxytetradecanoyl-[acyl-carrier protein] + NADP+ <=> 3-Oxotetradecanoyl-[acp] + NADPH + H+ (R04566, EC 1.1.1.100). Catalysed by 3-oxoacyl-[acyl-carrier protein] reductase: CVN68_02615, fabG, CVN68_18135, CVN68_18180, CVN68_20050, CVN68_22405.
(23) (3R)-3-Hydroxytetradecanoyl-[acyl-carrier protein] => trans-Tetradec-2-enoyl-[acp]. (3R)-3-Hydroxytetradecanoyl-[acyl-carrier protein] <=> trans-Tetradec-2-enoyl-[acp] + H2O (R04568, EC 4.2.1.59). Catalysed by 3-hydroxyacyl-[acyl-carrier-protein] dehydratase: fabZ.
(24) trans-Tetradec-2-enoyl-[acp] => Tetradecanoyl-[acp]. Tetradecanoyl-[acp] + NAD+ <=> trans-Tetradec-2-enoyl-[acp] + NADH + H+ (R04966, EC 1.3.1.9). Catalysed by enoyl-[acyl-carrier protein] reductase I: CVN68_11385; enoyl-[acyl-carrier protein] reductase II: CVN68_12920. Alternatively: Tetradecanoyl-[acp] + NADP+ <=> trans-Tetradec-2-enoyl-[acp] + NADPH + H+ (R04967, EC 1.3.1.10). Catalysed by enoyl-[acyl-carrier protein] reductase I: CVN68_11385.
(25) Tetradecanoyl-[acp] + Malonyl-[acyl-carrier protein] => 3-Oxohexadecanoyl-[acp]. Tetradecanoyl-[acp] + Malonyl-[acyl-carrier protein] <=> 3-Oxohexadecanoyl-[acp] + CO2 + Acyl-carrier protein (R04968, EC 2.3.1.179). Catalysed by 3-oxoacyl-[acyl-carrier-protein] synthase II: fabF.
(26) 3-Oxohexadecanoyl-[acp] => (3R)-3-Hydroxypalmitoyl-[acyl-carrier protein]. (3R)-3-Hydroxypalmitoyl-[acyl-carrier protein] + NADP+ <=> 3-Oxohexadecanoyl-[acp] + NADPH + H+ (R04543, EC 1.1.1.100). Catalysed by 3-oxoacyl-[acyl-carrier protein] reductase: CVN68_02615, fabG, CVN68_18135, CVN68_18180, CVN68_20050, CVN68_22405.
(27) (3R)-3-Hydroxypalmitoyl-[acyl-carrier protein] => trans-Hexadec-2-enoyl-[acp]. (3R)-3-Hydroxypalmitoyl-[acyl-carrier protein] <=> trans-Hexadec-2-enoyl-[acp] + H2O (R04544, EC 4.2.1.59). Catalysed by 3-hydroxyacyl-[acyl-carrier-protein] dehydratase: fabZ.
(28) trans-Hexadec-2-enoyl-[acp] => Hexadecanoyl-[acp]. Hexadecanoyl-[acp] + NAD+ <=> trans-Hexadec-2-enoyl-[acp] + NADH + H+ (R04969, EC 1.3.1.9). Catalysed by enoyl-[acyl-carrier protein] reductase I: CVN68_11385; enoyl-[acyl-carrier protein] reductase II: CVN68_12920. Alternatively: Hexadecanoyl-[acp] + NADP+ <=> trans-Hexadec-2-enoyl-[acp] + NADPH + H+ (R04970, EC 1.3.1.10). Catalysed by enoyl-[acyl-carrier protein] reductase I: CVN68_11385.

beta-Oxidation (module M00087, complete in this genome):
(1) Palmitoyl-CoA => trans-Hexadec-2-enoyl-CoA. Palmitoyl-CoA + FAD <=> trans-Hexadec-2-enoyl-CoA + FADH2 (R01279, EC 1.3.8.7, 1.3.99.-). Catalysed by acyl-CoA dehydrogenase: CVN68_04155, CVN68_04195; acyl-CoA dehydrogenase: CVN68_02610.
(2) trans-Hexadec-2-enoyl-CoA <=> (S)-3-Hydroxyhexadecanoyl-CoA. (S)-3-Hydroxyhexadecanoyl-CoA <=> trans-Hexadec-2-enoyl-CoA + H2O (R04738, EC 4.2.1.17). Catalysed by enoyl-CoA hydratase: CVN68_20570.
(3) (S)-3-Hydroxyhexadecanoyl-CoA <=> 3-Oxopalmitoyl-CoA. (S)-3-Hydroxyhexadecanoyl-CoA + NAD+ <=> 3-Oxopalmitoyl-CoA + NADH + H+ (R04737, EC 1.1.1.35). Catalysed by 3-hydroxyacyl-CoA dehydrogenase: CVN68_04200.
(4) 3-Oxopalmitoyl-CoA <=> Tetradecanoyl-CoA + Acetyl-CoA. Tetradecanoyl-CoA + Acetyl-CoA <=> CoA + 3-Oxopalmitoyl-CoA (R03991, EC 2.3.1.16). Catalysed by acetyl-CoA acyltransferase: CVN68_09470, CVN68_15285, CVN68_11210.
(5) Tetradecanoyl-CoA => trans-Tetradec-2-enoyl-CoA. Tetradecanoyl-CoA + FAD <=> trans-Tetradec-2-enoyl-CoA + FADH2 (R03990, EC 1.3.8.7, 1.3.99.-). Catalysed by acyl-CoA dehydrogenase: CVN68_04155, CVN68_04195; acyl-CoA dehydrogenase: CVN68_02610.
(6) trans-Tetradec-2-enoyl-CoA <=> (S)-3-Hydroxytetradecanoyl-CoA. (S)-3-Hydroxytetradecanoyl-CoA <=> trans-Tetradec-2-enoyl-CoA + H2O (R04740, EC 4.2.1.17). Catalysed by enoyl-CoA hydratase: CVN68_20570.
(7) (S)-3-Hydroxytetradecanoyl-CoA <=> 3-Oxotetradecanoyl-CoA. (S)-3-Hydroxytetradecanoyl-CoA + NAD+ <=> 3-Oxotetradecanoyl-CoA + NADH (R04739, EC 1.1.1.35). Catalysed by 3-hydroxyacyl-CoA dehydrogenase: CVN68_04200.
(8) 3-Oxotetradecanoyl-CoA <=> Lauroyl-CoA + Acetyl-CoA. Lauroyl-CoA + Acetyl-CoA <=> CoA + 3-Oxotetradecanoyl-CoA (R03858, EC 2.3.1.16). Catalysed by acetyl-CoA acyltransferase: CVN68_09470, CVN68_15285, CVN68_11210.
(9) Lauroyl-CoA => 2-trans-Dodecenoyl-CoA. Lauroyl-CoA + FAD <=> 2-trans-Dodecenoyl-CoA + FADH2 (R03857, EC 1.3.8.7, 1.3.99.-). Catalysed by acyl-CoA dehydrogenase: CVN68_04155, CVN68_04195; acyl-CoA dehydrogenase: CVN68_02610.
(10) 2-trans-Dodecenoyl-CoA <=> (S)-3-Hydroxydodecanoyl-CoA. (S)-3-Hydroxydodecanoyl-CoA <=> 2-trans-Dodecenoyl-CoA + H2O (R04170, EC 4.2.1.17). Catalysed by enoyl-CoA hydratase: CVN68_20570.
(11) (S)-3-Hydroxydodecanoyl-CoA <=> 3-Oxododecanoyl-CoA. (S)-3-Hydroxydodecanoyl-CoA + NAD+ <=> 3-Oxododecanoyl-CoA + NADH + H+ (R04741, EC 1.1.1.35). Catalysed by 3-hydroxyacyl-CoA dehydrogenase: CVN68_04200.
(12) 3-Oxododecanoyl-CoA <=> Decanoyl-CoA + Acetyl-CoA. Decanoyl-CoA + Acetyl-CoA <=> CoA + 3-Oxododecanoyl-CoA (R04742, EC 2.3.1.16). Catalysed by acetyl-CoA acyltransferase: CVN68_09470, CVN68_15285, CVN68_11210.
(13) Decanoyl-CoA => trans-Dec-2-enoyl-CoA. Decanoyl-CoA + FAD <=> trans-Dec-2-enoyl-CoA + FADH2 (R04754, EC 1.3.8.7, 1.3.99.-). Catalysed by acyl-CoA dehydrogenase: CVN68_04155, CVN68_04195; acyl-CoA dehydrogenase: CVN68_02610.
(14) trans-Dec-2-enoyl-CoA <=> (S)-Hydroxydecanoyl-CoA. (S)-Hydroxydecanoyl-CoA <=> trans-Dec-2-enoyl-CoA + H2O (R04744, EC 4.2.1.17). Catalysed by enoyl-CoA hydratase: CVN68_20570.
(15) (S)-Hydroxydecanoyl-CoA <=> 3-Oxodecanoyl-CoA. (S)-Hydroxydecanoyl-CoA + NAD+ <=> 3-Oxodecanoyl-CoA + NADH + H+ (R04743, EC 1.1.1.35). Catalysed by 3-hydroxyacyl-CoA dehydrogenase: CVN68_04200.
(16) 3-Oxodecanoyl-CoA <=> Octanoyl-CoA + Acetyl-CoA. Octanoyl-CoA + Acetyl-CoA <=> CoA + 3-Oxodecanoyl-CoA (R03778, EC 2.3.1.16). Catalysed by acetyl-CoA acyltransferase: CVN68_09470, CVN68_15285, CVN68_11210.
(17) Octanoyl-CoA => trans-Oct-2-enoyl-CoA. Octanoyl-CoA + FAD <=> trans-Oct-2-enoyl-CoA + FADH2 (R03777, EC 1.3.8.7, 1.3.99.-). Catalysed by acyl-CoA dehydrogenase: CVN68_04155, CVN68_04195; acyl-CoA dehydrogenase: CVN68_02610.
(18) trans-Oct-2-enoyl-CoA <=> (S)-3-Hydroxyoctanoyl-CoA. (S)-3-Hydroxyoctanoyl-CoA <=> trans-Oct-2-enoyl-CoA + H2O (R04746, EC 4.2.1.17). Catalysed by enoyl-CoA hydratase: CVN68_20570.
(19) (S)-3-Hydroxyoctanoyl-CoA <=> 3-Oxooctanoyl-CoA. (S)-3-Hydroxyoctanoyl-CoA + NAD+ <=> 3-Oxooctanoyl-CoA + NADH + H+ (R04745, EC 1.1.1.35). Catalysed by 3-hydroxyacyl-CoA dehydrogenase: CVN68_04200.
(20) 3-Oxooctanoyl-CoA <=> Hexanoyl-CoA + Acetyl-CoA. Hexanoyl-CoA + Acetyl-CoA <=> CoA + 3-Oxooctanoyl-CoA (R04747, EC 2.3.1.16). Catalysed by acetyl-CoA acyltransferase: CVN68_09470, CVN68_15285, CVN68_11210.
(21) Hexanoyl-CoA => trans-Hex-2-enoyl-CoA. Hexanoyl-CoA + FAD <=> trans-Hex-2-enoyl-CoA + FADH2 (R04751, EC 1.3.8.7, 1.3.99.-). Catalysed by acyl-CoA dehydrogenase: CVN68_04155, CVN68_04195; acyl-CoA dehydrogenase: CVN68_02610.
(22) trans-Hex-2-enoyl-CoA <=> (S)-Hydroxyhexanoyl-CoA. (S)-Hydroxyhexanoyl-CoA <=> trans-Hex-2-enoyl-CoA + H2O (R04749, EC 4.2.1.17). Catalysed by enoyl-CoA hydratase: CVN68_20570.
(23) (S)-Hydroxyhexanoyl-CoA <=> 3-Oxohexanoyl-CoA. (S)-Hydroxyhexanoyl-CoA + NAD+ <=> 3-Oxohexanoyl-CoA + NADH + H+ (R04748, EC 1.1.1.35). Catalysed by 3-hydroxyacyl-CoA dehydrogenase: CVN68_04200.
(24) 3-Oxohexanoyl-CoA <=> Butanoyl-CoA + Acetyl-CoA. Acetyl-CoA + Butanoyl-CoA <=> CoA + 3-Oxohexanoyl-CoA (R01177, EC 2.3.1.16, 2.3.1.9). Catalysed by acetyl-CoA C-acetyltransferase: CVN68_02625, CVN68_06715, CVN68_09470, CVN68_11055, CVN68_15285; acetyl-CoA acyltransferase: CVN68_09470, CVN68_15285, CVN68_11210.
(25) Butanoyl-CoA <=> Crotonoyl-CoA. Butanoyl-CoA + FAD <=> FADH2 + Crotonoyl-CoA (R01175, EC 1.3.8.7, 1.3.99.-). Catalysed by acyl-CoA dehydrogenase: CVN68_04155, CVN68_04195; acyl-CoA dehydrogenase: CVN68_02610.
(26) Crotonoyl-CoA <=> (S)-3-Hydroxybutanoyl-CoA. (S)-3-Hydroxybutanoyl-CoA <=> Crotonoyl-CoA + H2O (R03026, EC 4.2.1.17). Catalysed by enoyl-CoA hydratase: CVN68_20570.
(27) (S)-3-Hydroxybutanoyl-CoA <=> Acetoacetyl-CoA. (S)-3-Hydroxybutanoyl-CoA + NAD+ <=> Acetoacetyl-CoA + NADH + H+ (R01975, EC 1.1.1.35). Catalysed by 3-hydroxyacyl-CoA dehydrogenase: CVN68_04200.
(28) Acetoacetyl-CoA <=> Acetyl-CoA. 2 Acetyl-CoA <=> CoA + Acetoacetyl-CoA (R00238, EC 2.3.1.16, 2.3.1.9). Catalysed by acetyl-CoA C-acetyltransferase: CVN68_02625, CVN68_06715, CVN68_09470, CVN68_11055, CVN68_15285; acetyl-CoA acyltransferase: CVN68_09470, CVN68_15285, CVN68_11210.

Fatty acid biosynthesis, initiation (module M00082, complete in this genome):
(1) Acetyl-CoA => Malonyl-CoA. ATP + Acetyl-CoA + HCO3- <=> ADP + Orthophosphate + Malonyl-CoA (R00742, EC 6.4.1.2). Catalysed by acetyl-CoA carboxylase, biotin carboxylase subunit: accC (CVN68_20935); acetyl-CoA carboxylase carboxyl transferase subunit alpha: CVN68_00680; acetyl-CoA carboxylase carboxyl transferase subunit beta: CVN68_05070; acetyl-CoA carboxylase biotin carboxyl carrier protein: accB (CVN68_20940).
(2) Malonyl-CoA => Malonyl-[acyl-carrier protein]. Malonyl-CoA + Acyl-carrier protein <=> CoA + Malonyl-[acyl-carrier protein] (R01626, EC 2.3.1.39). Catalysed by [acyl-carrier-protein] S-malonyltransferase: fabD (CVN68_05620).
(3) From the substrate of step 1: Acetyl-CoA => Acetyl-[acyl-carrier protein]. Reaction R01624. No gene is listed for this step.
(4) Acetyl-[acyl-carrier protein] + Malonyl-[acyl-carrier protein] => Acetoacetyl-[acp]. Reaction R04355 (fabF), as in step 1 of module M00083.
  Alternative to steps 3-4: Acetyl-CoA + Malonyl-[acyl-carrier protein] => Acetoacetyl-[acp]. Acetyl-CoA + Malonyl-[acyl-carrier protein] <=> Acetoacetyl-[acp] + CoA + CO2 (R10707, EC 2.3.1.180). Catalysed by 3-oxoacyl-[acyl-carrier-protein] synthase III: CVN68_14820.

Further reactions:
  Hexadecanoic acid => Palmitoyl-CoA. ATP + Hexadecanoic acid + CoA <=> AMP + Palmitoyl-CoA + Diphosphate (R01280, EC 6.2.1.3). Catalysed by long-chain-fatty-acid---CoA ligase: CVN68_16270, CVN68_17840.
  Hexadecanoyl-[acp] => 3-Oxostearoyl-[acp]. Hexadecanoyl-[acp] + Malonyl-[acyl-carrier protein] <=> 3-Oxostearoyl-[acp] + Acyl-carrier protein + CO2 (R07762, EC 2.3.1.179). Catalysed by 3-oxoacyl-[acyl-carrier-protein] synthase II: fabF.
  3-Oxostearoyl-[acp] => (3R)-3-Hydroxyoctadecanoyl-[acyl-carrier protein]. 3-Oxostearoyl-[acp] + NADPH + H+ <=> (3R)-3-Hydroxyoctadecanoyl-[acyl-carrier protein] + NADP+ (R07763, EC 1.1.1.100). Catalysed by 3-oxoacyl-[acyl-carrier protein] reductase: CVN68_02615, fabG, CVN68_18135, CVN68_18180, CVN68_20050, CVN68_22405.
  (3R)-3-Hydroxyoctadecanoyl-[acyl-carrier protein] => (2E)-Octadecenoyl-[acp]. (3R)-3-Hydroxyoctadecanoyl-[acyl-carrier protein] <=> (2E)-Octadecenoyl-[acp] + H2O (R07764, EC 2.3.1.-, 4.2.1.-). Catalysed by 3-hydroxyacyl-[acyl-carrier-protein] dehydratase: fabZ.
  (2E)-Octadecenoyl-[acp] => Octadecanoyl-[acyl-carrier protein]. (2E)-Octadecenoyl-[acp] + NADH + H+ <=> Octadecanoyl-[acyl-carrier protein] + NAD+ (R07765, EC 1.3.1.9). Catalysed by enoyl-[acyl-carrier protein] reductase I: CVN68_11385; enoyl-[acyl-carrier protein] reductase II: CVN68_12920.

Modules complete in this genome:
  beta-Oxidation, acyl-CoA synthesis (M00086)
  Fatty acid biosynthesis, initiation (M00082)
  Fatty acid biosynthesis, elongation (M00083)
  beta-Oxidation (M00087)
